Path2Models BMID000000140371: Aflatoxin biosynthesis
Organism: Nostoc punctiforme (strain ATCC 29133 / PCC 73102)
1 reaction and 4 genes.
The model assigns no subsystems; reactions are grouped by the KEGG pathway of their KEGG reaction, so a group may be only a fragment of its pathway. Arrows are two-way because the pipeline did not curate directions.

- H(+) + malonyl-CoA(5-) + ADP + phosphate <=> acetyl-CoA(4-) + ATP + bicarbonate in the intracellular. Acetyl-CoA:carbon-dioxide ligase (ADP-forming) (EC 6.4.1.2), encoded by Npun_R0439 or Npun_R1709 or Npun_R2799 or Npun_R5951.

Genes: Npun_R0439, Npun_R1709, Npun_R2799, Npun_R5951